A KEGG organism pathway
Organism: Helicobacter pylori UM299 (Prokaryotes > Bacteria > Campylobacterota > Helicobacter)
Derived from the reference map by orthology, which does not show that the pathway is active here.

[Reactions]
Ammonia => L-Glutamine. ATP + L-Glutamate + Ammonia <=> ADP + Orthophosphate + L-Glutamine (R00253, EC 6.3.1.2). Catalysed by glutamine synthetase: K749_01260.
L-Glutamine => Carbamoyl phosphate. 2 ATP + L-Glutamine + HCO3- + H2O <=> 2 ADP + Orthophosphate + L-Glutamate + Carbamoyl phosphate (R00575, EC 6.3.5.5). Catalysed by carbamoyl-phosphate synthase large subunit: K749_00985; carbamoyl-phosphate synthase small subunit: K749_07595.
L-Arginine => L-Ornithine + Urea. L-Arginine + H2O <=> L-Ornithine + Urea (R00551, EC 3.5.3.1). Catalysed by arginase: K749_06240.
L-Glutamate <=> Ammonia. L-Glutamate + NADP+ + H2O <=> 2-Oxoglutarate + Ammonia + NADPH + H+ (R00248, EC 1.4.1.4). Catalysed by glutamate dehydrogenase (NADP+): K749_00375.
L-Glutamine => Ammonia. L-Glutamine + H2O <=> L-Glutamate + Ammonia (R00256, EC 6.3.5.5). Catalysed by carbamoyl-phosphate synthase large subunit: K749_00985; carbamoyl-phosphate synthase small subunit: K749_07595.
Urea => Ammonia + HCO3-. Urea + 2 H2O <=> HCO3- + 2 Ammonia (R13420, EC 3.5.1.5). Catalysed by urease subunit alpha: ureC (K749_05405); urease subunit gamma/beta: K749_05400.
2-Oxoglutarate => L-Glutamate. L-Aspartate + 2-Oxoglutarate <=> Oxaloacetate + L-Glutamate (R00355, EC 2.6.1.1). Catalysed by aspartate aminotransferase: K749_02085.

The pathway described above: Arginine biosynthesis - Helicobacter pylori UM299
KEGG pathway hpym00220
Class: Metabolism > Amino acid metabolism
